One subsystem of 867_or_mb1_mdr_rdr_dp_mb2_lib_bz_fix (JorgeAEP/JorgeEspejel_MasterThesis), a genome-scale metabolic model of an organism or community that the file does not name: 5 reactions and 4 genes.
The model file names no subsystems; reactions are grouped by the subsystem or pathway that their identifiers have in BiGG, VMH, KEGG or MetaCyc, so a group may be only a fragment of its pathway.

- Chorismate + Ammonium => Anthranilate + H2O + H+ + Pyruvate in the cytosol. Anthranilate synthase 2 (EC 4.1.3.27), encoded by NKCLLO_01703 or NKCLLO_01706 or (NKCLLO_01703 and NKCLLO_01706). KEGG R00985; MetaNetX MNXR95844.
- L-Glutamate + H+ + Prephenate <=> L-Arogenate + 2-Oxoglutarate in the cytosol. Prephenate transaminase, no gene assigned.
- L-Arogenate => CO2 + H2O + L-Phenylalanine in the cytosol. L-Arogenate hydro-lyase (EC 4.2.1.51, 4.2.1.91), encoded by NKCLLO_02538. Rhea 12536, 12537; KEGG R00691; MetaNetX MNXR95958.
- 3-(4-Hydroxyphenyl)pyruvate + H+ <=> 4-Hydroxyphenylacetaldehyde + CO2 in the cytosol. C4HP, encoded by NKCLLO_02222.
- Pyrroloquinoline-quinone + Shikimate <=> 3-Dehydroshikimate + Reduced pyrroloquinoline-quinone in the cytosol. QSDH, no gene assigned.

Genes: NKCLLO_01703, NKCLLO_01706, NKCLLO_02538, NKCLLO_02222

Subsystem: Phenylalanine, tyrosine and tryptophan biosynthesis